Glycerolipid metabolism in Saccharomyces cerevisiae S288C (part 2 of 2)
Subsystem of The Consensus Genome-Scale Metabolic Model of Yeast (hongzhonglu/digital_cell_course), a genome-scale metabolic model of Saccharomyces cerevisiae S288C. It holds 230 reactions and 23 genes.

107. PE (1-18:0, 2-16:1) diacylglycerol (1-18:0, 2-18:1) acyltransferase, ER membrane (r_2934), EC 2.3.1.158
   diglyceride (1-18:0, 2-18:1) + phosphatidylethanolamine (1-18:0, 2-16:1) <-> triglyceride (1-18:0, 2-18:1, 3-16:1) + 1-acylglycerophosphoethanolamine (18:0)  (endoplasmic reticulum membrane)
   Genes: LRO1
   Evidence: PMID 22345606

108. PE (1-18:1, 2-16:1) diacylglycerol (1-18:0, 2-18:1) acyltransferase, ER membrane (r_2935), EC 2.3.1.158
   diglyceride (1-18:0, 2-18:1) + phosphatidylethanolamine (1-18:1, 2-16:1) <-> triglyceride (1-18:0, 2-18:1, 3-16:1) + 1-acylglycerophosphoethanolamine (18:1)  (endoplasmic reticulum membrane)
   Genes: LRO1
   Evidence: PMID 22345606

109. PC (1-16:0, 2-16:1) diacylglycerol (1-18:0, 2-18:1) acyltransferase, ER membrane (r_2996), EC 2.3.1.158
   diglyceride (1-18:0, 2-18:1) + phosphatidylcholine (1-16:0, 2-16:1) <-> triglyceride (1-18:0, 2-18:1, 3-16:1) + 1-acylglycerophosphocholine (16:0)  (endoplasmic reticulum membrane)
   Genes: LRO1
   Evidence: PMID 22345606

110. PC (1-16:1, 2-16:1) diacylglycerol (1-18:0, 2-18:1) acyltransferase, ER membrane (r_2997), EC 2.3.1.158
   diglyceride (1-18:0, 2-18:1) + phosphatidylcholine (1-16:1, 2-16:1) <-> triglyceride (1-18:0, 2-18:1, 3-16:1) + 1-acylglycerophosphocholine (16:1)  (endoplasmic reticulum membrane)
   Genes: LRO1
   Evidence: PMID 22345606

111. PC (1-18:1, 2-16:1) diacylglycerol (1-18:0, 2-18:1) acyltransferase, ER membrane (r_2999), EC 2.3.1.158
   diglyceride (1-18:0, 2-18:1) + phosphatidylcholine (1-18:1, 2-16:1) <-> triglyceride (1-18:0, 2-18:1, 3-16:1) + 1-acylglycerophosphocholine (18:1)  (endoplasmic reticulum membrane)
   Genes: LRO1
   Evidence: PMID 22345606

112. PC (1-18:1, 2-18:1) diacylglycerol (1-18:0, 2-18:1) acyltransferase, ER membrane (r_3003), EC 2.3.1.158
   diglyceride (1-18:0, 2-18:1) + phosphatidylcholine (1-18:1, 2-18:1) <-> triglyceride (1-18:0, 2-18:1, 3-18:1) + 1-acylglycerophosphocholine (18:1)  (endoplasmic reticulum membrane)
   Genes: LRO1
   Evidence: PMID 22345606

113. PE (1-16:0, 2-18:1) diacylglycerol (1-18:0, 2-18:1) acyltransferase, ER membrane (r_2936), EC 2.3.1.158
   diglyceride (1-18:0, 2-18:1) + phosphatidylethanolamine (1-16:0, 2-18:1) <-> triglyceride (1-18:0, 2-18:1, 3-18:1) + 1-acylglycerophosphoethanolamine (16:0)  (endoplasmic reticulum membrane)
   Genes: LRO1
   Evidence: PMID 22345606

114. PE (1-16:1, 2-18:1) diacylglycerol (1-18:0, 2-18:1) acyltransferase, ER membrane (r_2937), EC 2.3.1.158
   diglyceride (1-18:0, 2-18:1) + phosphatidylethanolamine (1-16:1, 2-18:1) <-> triglyceride (1-18:0, 2-18:1, 3-18:1) + 1-acylglycerophosphoethanolamine (16:1)  (endoplasmic reticulum membrane)
   Genes: LRO1
   Evidence: PMID 22345606

115. PE (1-18:0, 2-18:1) diacylglycerol (1-18:0, 2-18:1) acyltransferase, ER membrane (r_2938), EC 2.3.1.158
   diglyceride (1-18:0, 2-18:1) + phosphatidylethanolamine (1-18:0, 2-18:1) <-> triglyceride (1-18:0, 2-18:1, 3-18:1) + 1-acylglycerophosphoethanolamine (18:0)  (endoplasmic reticulum membrane)
   Genes: LRO1
   Evidence: PMID 22345606

116. PE (1-18:1, 2-18:1) diacylglycerol (1-18:0, 2-18:1) acyltransferase, ER membrane (r_2939), EC 2.3.1.158
   diglyceride (1-18:0, 2-18:1) + phosphatidylethanolamine (1-18:1, 2-18:1) <-> triglyceride (1-18:0, 2-18:1, 3-18:1) + 1-acylglycerophosphoethanolamine (18:1)  (endoplasmic reticulum membrane)
   Genes: LRO1
   Evidence: PMID 22345606

117. PC (1-16:0, 2-18:1) diacylglycerol (1-18:0, 2-18:1) acyltransferase, ER membrane (r_3000), EC 2.3.1.158
   diglyceride (1-18:0, 2-18:1) + phosphatidylcholine (1-16:0, 2-18:1) <-> triglyceride (1-18:0, 2-18:1, 3-18:1) + 1-acylglycerophosphocholine (16:0)  (endoplasmic reticulum membrane)
   Genes: LRO1
   Evidence: PMID 22345606

118. PC (1-16:1, 2-18:1) diacylglycerol (1-18:0, 2-18:1) acyltransferase, ER membrane (r_3001), EC 2.3.1.158
   diglyceride (1-18:0, 2-18:1) + phosphatidylcholine (1-16:1, 2-18:1) <-> triglyceride (1-18:0, 2-18:1, 3-18:1) + 1-acylglycerophosphocholine (16:1)  (endoplasmic reticulum membrane)
   Genes: LRO1
   Evidence: PMID 22345606

119. PC (1-18:0, 2-18:1) diacylglycerol (1-18:0, 2-18:1) acyltransferase, ER membrane (r_3002), EC 2.3.1.158
   diglyceride (1-18:0, 2-18:1) + phosphatidylcholine (1-18:0, 2-18:1) <-> triglyceride (1-18:0, 2-18:1, 3-18:1) + 1-acylglycerophosphocholine (18:0)  (endoplasmic reticulum membrane)
   Genes: LRO1
   Evidence: PMID 22345606

120. PC (1-18:0, 2-16:1) diacylglycerol (1-18:1, 2-18:1) acyltransferase, ER membrane (r_3006), EC 2.3.1.158
   diglyceride (1-18:1, 2-18:1) + phosphatidylcholine (1-18:0, 2-16:1) <-> triglyceride (1-18:1, 2-18:1, 3-16:1) + 1-acylglycerophosphocholine (18:0)  (endoplasmic reticulum membrane)
   Genes: LRO1
   Evidence: PMID 22345606

121. PE (1-16:0, 2-16:1) diacylglycerol (1-18:1, 2-18:1) acyltransferase, ER membrane (r_2940), EC 2.3.1.158
   diglyceride (1-18:1, 2-18:1) + phosphatidylethanolamine (1-16:0, 2-16:1) <-> triglyceride (1-18:1, 2-18:1, 3-16:1) + 1-acylglycerophosphoethanolamine (16:0)  (endoplasmic reticulum membrane)
   Genes: LRO1
   Evidence: PMID 22345606

122. PE (1-16:1, 2-16:1) diacylglycerol (1-18:1, 2-18:1) acyltransferase, ER membrane (r_2941), EC 2.3.1.158
   diglyceride (1-18:1, 2-18:1) + phosphatidylethanolamine (1-16:1, 2-16:1) <-> triglyceride (1-18:1, 2-18:1, 3-16:1) + 1-acylglycerophosphoethanolamine (16:1)  (endoplasmic reticulum membrane)
   Genes: LRO1
   Evidence: PMID 22345606

123. PE (1-18:0, 2-16:1) diacylglycerol (1-18:1, 2-18:1) acyltransferase, ER membrane (r_2942), EC 2.3.1.158
   diglyceride (1-18:1, 2-18:1) + phosphatidylethanolamine (1-18:0, 2-16:1) <-> triglyceride (1-18:1, 2-18:1, 3-16:1) + 1-acylglycerophosphoethanolamine (18:0)  (endoplasmic reticulum membrane)
   Genes: LRO1
   Evidence: PMID 22345606

124. PE (1-18:1, 2-16:1) diacylglycerol (1-18:1, 2-18:1) acyltransferase, ER membrane (r_2943), EC 2.3.1.158
   diglyceride (1-18:1, 2-18:1) + phosphatidylethanolamine (1-18:1, 2-16:1) <-> triglyceride (1-18:1, 2-18:1, 3-16:1) + 1-acylglycerophosphoethanolamine (18:1)  (endoplasmic reticulum membrane)
   Genes: LRO1
   Evidence: PMID 22345606

125. PC (1-16:0, 2-16:1) diacylglycerol (1-18:1, 2-18:1) acyltransferase, ER membrane (r_3004), EC 2.3.1.158
   diglyceride (1-18:1, 2-18:1) + phosphatidylcholine (1-16:0, 2-16:1) <-> triglyceride (1-18:1, 2-18:1, 3-16:1) + 1-acylglycerophosphocholine (16:0)  (endoplasmic reticulum membrane)
   Genes: LRO1
   Evidence: PMID 22345606

126. PC (1-16:1, 2-16:1) diacylglycerol (1-18:1, 2-18:1) acyltransferase, ER membrane (r_3005), EC 2.3.1.158
   diglyceride (1-18:1, 2-18:1) + phosphatidylcholine (1-16:1, 2-16:1) <-> triglyceride (1-18:1, 2-18:1, 3-16:1) + 1-acylglycerophosphocholine (16:1)  (endoplasmic reticulum membrane)
   Genes: LRO1
   Evidence: PMID 22345606

127. PC (1-18:1, 2-16:1) diacylglycerol (1-18:1, 2-18:1) acyltransferase, ER membrane (r_3007), EC 2.3.1.158
   diglyceride (1-18:1, 2-18:1) + phosphatidylcholine (1-18:1, 2-16:1) <-> triglyceride (1-18:1, 2-18:1, 3-16:1) + 1-acylglycerophosphocholine (18:1)  (endoplasmic reticulum membrane)
   Genes: LRO1
   Evidence: PMID 22345606

128. PC (1-18:1, 2-18:1) diacylglycerol (1-18:1, 2-18:1) acyltransferase, ER membrane (r_3011), EC 2.3.1.158
   diglyceride (1-18:1, 2-18:1) + phosphatidylcholine (1-18:1, 2-18:1) <-> triglyceride (1-18:1, 2-18:1, 3-18:1) + 1-acylglycerophosphocholine (18:1)  (endoplasmic reticulum membrane)
   Genes: LRO1
   Evidence: PMID 22345606

129. PE (1-16:0, 2-18:1) diacylglycerol (1-18:1, 2-18:1) acyltransferase, ER membrane (r_2944), EC 2.3.1.158
   diglyceride (1-18:1, 2-18:1) + phosphatidylethanolamine (1-16:0, 2-18:1) <-> triglyceride (1-18:1, 2-18:1, 3-18:1) + 1-acylglycerophosphoethanolamine (16:0)  (endoplasmic reticulum membrane)
   Genes: LRO1
   Evidence: PMID 22345606

130. PE (1-16:1, 2-18:1) diacylglycerol (1-18:1, 2-18:1) acyltransferase, ER membrane (r_2945), EC 2.3.1.158
   diglyceride (1-18:1, 2-18:1) + phosphatidylethanolamine (1-16:1, 2-18:1) <-> triglyceride (1-18:1, 2-18:1, 3-18:1) + 1-acylglycerophosphoethanolamine (16:1)  (endoplasmic reticulum membrane)
   Genes: LRO1
   Evidence: PMID 22345606

131. PE (1-18:0, 2-18:1) diacylglycerol (1-18:1, 2-18:1) acyltransferase, ER membrane (r_2946), EC 2.3.1.158
   diglyceride (1-18:1, 2-18:1) + phosphatidylethanolamine (1-18:0, 2-18:1) <-> triglyceride (1-18:1, 2-18:1, 3-18:1) + 1-acylglycerophosphoethanolamine (18:0)  (endoplasmic reticulum membrane)
   Genes: LRO1
   Evidence: PMID 22345606

132. PE (1-18:1, 2-18:1) diacylglycerol (1-18:1, 2-18:1) acyltransferase, ER membrane (r_2947), EC 2.3.1.158
   diglyceride (1-18:1, 2-18:1) + phosphatidylethanolamine (1-18:1, 2-18:1) <-> triglyceride (1-18:1, 2-18:1, 3-18:1) + 1-acylglycerophosphoethanolamine (18:1)  (endoplasmic reticulum membrane)
   Genes: LRO1
   Evidence: PMID 22345606

133. PC (1-16:0, 2-18:1) diacylglycerol (1-18:1, 2-18:1) acyltransferase, ER membrane (r_3008), EC 2.3.1.158
   diglyceride (1-18:1, 2-18:1) + phosphatidylcholine (1-16:0, 2-18:1) <-> triglyceride (1-18:1, 2-18:1, 3-18:1) + 1-acylglycerophosphocholine (16:0)  (endoplasmic reticulum membrane)
   Genes: LRO1
   Evidence: PMID 22345606

134. PC (1-16:1, 2-18:1) diacylglycerol (1-18:1, 2-18:1) acyltransferase, ER membrane (r_3009), EC 2.3.1.158
   diglyceride (1-18:1, 2-18:1) + phosphatidylcholine (1-16:1, 2-18:1) <-> triglyceride (1-18:1, 2-18:1, 3-18:1) + 1-acylglycerophosphocholine (16:1)  (endoplasmic reticulum membrane)
   Genes: LRO1
   Evidence: PMID 22345606

135. PC (1-18:0, 2-18:1) diacylglycerol (1-18:1, 2-18:1) acyltransferase, ER membrane (r_3010), EC 2.3.1.158
   diglyceride (1-18:1, 2-18:1) + phosphatidylcholine (1-18:0, 2-18:1) <-> triglyceride (1-18:1, 2-18:1, 3-18:1) + 1-acylglycerophosphocholine (18:0)  (endoplasmic reticulum membrane)
   Genes: LRO1
   Evidence: PMID 22345606

136. 1-acyl-sn-glycerol-3-phosphate acyltransferase (1-16:0, 2-18:1), ER membrane (r_2333), EC 2.3.1.23, 2.3.1.51
   oleoyl-CoA + 1-acyl-sn-glycerol 3-phosphate (16:0) -> CoA + phosphatidate (1-16:0, 2-18:1)  (endoplasmic reticulum membrane)
   Genes: SLC1 or ALE1
   Evidence: PMID 22345606

137. PA phosphatase (1-16:0, 2-18:1), ER membrane (r_2345), EC 3.1.3.4
   H2O + phosphatidate (1-16:0, 2-18:1) -> 2 H+ + phosphate + diglyceride (1-16:0, 2-18:1)  (endoplasmic reticulum membrane)
   Genes: PAH1
   Evidence: PMID 22345606
   Note: model.S(1281,1037) curated (PR #222)

138. glycerol-3-phosphate acyltransferase (16:1), ER membrane (r_2309), EC 2.3.1.15, 2.3.1.42
   2 H+ + palmitoleoyl-CoA(4-) + glycerol 3-phosphate -> CoA + 1-acyl-sn-glycerol 3-phosphate (16:1)  (endoplasmic reticulum membrane)
   Genes: SCT1 or GPT2
   Evidence: PMID 22345606
   Note: model.S(1281,1001) curated (PR #222)

139. 1-acyl-sn-glycerol-3-phosphate acyltransferase (1-16:1, 2-16:1), ER membrane (r_2334), EC 2.3.1.23, 2.3.1.51
   palmitoleoyl-CoA(4-) + 1-acyl-sn-glycerol 3-phosphate (16:1) -> CoA + phosphatidate (1-16:1, 2-16:1)  (endoplasmic reticulum membrane)
   Genes: ALE1
   Evidence: PMID 22345606

140. PA phosphatase (1-16:1, 2-16:1), ER membrane (r_2346), EC 3.1.3.4
   H2O + phosphatidate (1-16:1, 2-16:1) -> 2 H+ + phosphate + diglyceride (1-16:1, 2-16:1)  (endoplasmic reticulum membrane)
   Genes: PAH1
   Evidence: PMID 22345606
   Note: model.S(1281,1038) curated (PR #222)

141. 1-acyl-sn-glycerol-3-phosphate acyltransferase (1-16:1, 2-18:1), ER membrane (r_2335), EC 2.3.1.23, 2.3.1.51
   oleoyl-CoA + 1-acyl-sn-glycerol 3-phosphate (16:1) -> CoA + phosphatidate (1-16:1, 2-18:1)  (endoplasmic reticulum membrane)
   Genes: SLC1 or ALE1
   Evidence: PMID 22345606

142. PA phosphatase (1-16:1, 2-18:1), ER membrane (r_2347), EC 3.1.3.4
   H2O + phosphatidate (1-16:1, 2-18:1) -> 2 H+ + phosphate + diglyceride (1-16:1, 2-18:1)  (endoplasmic reticulum membrane)
   Genes: PAH1
   Evidence: PMID 22345606
   Note: model.S(1281,1039) curated (PR #222)

143. diacylglycerol acyltransferase (1-16:1, 2-18:1, 3-16:1), ER membrane (r_2379), EC 2.3.1.20, 2.3.1.22, 2.3.1.26
   palmitoleoyl-CoA(4-) + diglyceride (1-16:1, 2-18:1) -> CoA + triglyceride (1-16:1, 2-18:1, 3-16:1)  (endoplasmic reticulum membrane)
   Genes: ARE1 or ARE2 or DGA1
   Evidence: PMID 22345606

144. glycerol-3-phosphate acyltransferase (18:0), ER membrane (r_2310), EC 2.3.1.15, 2.3.1.42
   2 H+ + stearoyl-CoA + glycerol 3-phosphate -> CoA + 1-acyl-sn-glycerol 3-phosphate (18:0)  (endoplasmic reticulum membrane)
   Genes: GPT2
   Evidence: PMID 22345606
   Note: model.S(1281,1002) curated (PR #222)

145. 1-acyl-sn-glycerol-3-phosphate acyltransferase (1-18:0, 2-16:1), ER membrane (r_2336), EC 2.3.1.23, 2.3.1.51
   palmitoleoyl-CoA(4-) + 1-acyl-sn-glycerol 3-phosphate (18:0) -> CoA + phosphatidate (1-18:0, 2-16:1)  (endoplasmic reticulum membrane)
   Genes: ALE1
   Evidence: PMID 22345606

146. PA phosphatase (1-18:0, 2-16:1), ER membrane (r_2348), EC 3.1.3.4
   H2O + phosphatidate (1-18:0, 2-16:1) -> 2 H+ + phosphate + diglyceride (1-18:0, 2-16:1)  (endoplasmic reticulum membrane)
   Genes: PAH1
   Evidence: PMID 22345606
   Note: model.S(1281,1040) curated (PR #222)

147. 1-acyl-sn-glycerol-3-phosphate acyltransferase (1-18:0, 2-18:1), ER membrane (r_2337), EC 2.3.1.23, 2.3.1.51
   oleoyl-CoA + 1-acyl-sn-glycerol 3-phosphate (18:0) -> CoA + phosphatidate (1-18:0, 2-18:1)  (endoplasmic reticulum membrane)
   Genes: SLC1 or ALE1
   Evidence: PMID 22345606

148. PA phosphatase (1-18:0, 2-18:1), ER membrane (r_2349), EC 3.1.3.4
   H2O + phosphatidate (1-18:0, 2-18:1) -> 2 H+ + phosphate + diglyceride (1-18:0, 2-18:1)  (endoplasmic reticulum membrane)
   Genes: PAH1
   Evidence: PMID 22345606
   Note: model.S(1281,1041) curated (PR #222)

149. glycerol-3-phosphate acyltransferase (16:0), lipid particle (r_2316), EC 2.3.1.15, 2.3.1.42
   glycerol 3-phosphate [lipid particle] + 2 H+ [endoplasmic reticulum membrane] + palmitoyl-CoA [lipid particle] -> CoA [lipid particle] + 1-acyl-sn-glycerol 3-phosphate (16:0) [lipid particle]
   Genes: GPT2
   Evidence: PMID 22345606
   Note: model.S(1281,1008) curated (PR #222)

150. 1-acyl-sn-glycerol-3-phosphate acyltransferase (1-16:0, 2-18:1), lipid particle (r_2340), EC 2.3.1.51, 3.1.1.3
   oleoyl-CoA + 1-acyl-sn-glycerol 3-phosphate (16:0) -> CoA + phosphatidate (1-16:0, 2-18:1)  (lipid particle)
   Genes: SLC1 or TGL4 or TGL5
   Evidence: PMID 22345606

151. glycerol-3-phosphate acyltransferase (16:1), lipid particle (r_2317), EC 2.3.1.15, 2.3.1.42
   glycerol 3-phosphate [lipid particle] + 2 H+ [endoplasmic reticulum membrane] + palmitoleoyl-CoA(4-) [lipid particle] -> CoA [lipid particle] + 1-acyl-sn-glycerol 3-phosphate (16:1) [lipid particle]
   Genes: GPT2
   Evidence: PMID 22345606
   Note: model.S(1281,1009) curated (PR #222)

152. 1-acyl-sn-glycerol-3-phosphate acyltransferase (1-16:1, 2-18:1), lipid particle (r_2341), EC 2.3.1.51, 3.1.1.3
   oleoyl-CoA + 1-acyl-sn-glycerol 3-phosphate (16:1) -> CoA + phosphatidate (1-16:1, 2-18:1)  (lipid particle)
   Genes: SLC1 or TGL4 or TGL5
   Evidence: PMID 22345606

153. 1-acyl-sn-glycerol-3-phosphate acyltransferase (1-18:1, 2-16:1), ER membrane (r_2338), EC 2.3.1.23, 2.3.1.51
   palmitoleoyl-CoA(4-) + 1-acyl-sn-glycerol 3-phosphate (18:1) -> CoA + phosphatidate (1-18:1, 2-16:1)  (endoplasmic reticulum membrane)
   Genes: ALE1
   Evidence: PMID 22345606

154. PA phosphatase (1-18:1, 2-16:1), ER membrane (r_2350), EC 3.1.3.4
   H2O + phosphatidate (1-18:1, 2-16:1) -> 2 H+ + phosphate + diglyceride (1-18:1, 2-16:1)  (endoplasmic reticulum membrane)
   Genes: PAH1
   Evidence: PMID 22345606
   Note: model.S(1281,1042) curated (PR #222)

155. 1-acyl-sn-glycerol-3-phosphate acyltransferase (1-18:1, 2-18:1), ER membrane (r_2339), EC 2.3.1.23, 2.3.1.51
   oleoyl-CoA + 1-acyl-sn-glycerol 3-phosphate (18:1) -> CoA + phosphatidate (1-18:1, 2-18:1)  (endoplasmic reticulum membrane)
   Genes: SLC1 or ALE1
   Evidence: PMID 22345606

156. PA phosphatase (1-18:1, 2-18:1), ER membrane (r_2351), EC 3.1.3.4
   H2O + phosphatidate (1-18:1, 2-18:1) -> 2 H+ + phosphate + diglyceride (1-18:1, 2-18:1)  (endoplasmic reticulum membrane)
   Genes: PAH1
   Evidence: PMID 22345606
   Note: model.S(1281,1043) curated (PR #222)

157. 1-acyl-sn-glycerol-3-phosphate acyltransferase (1-18:0, 2-18:1), lipid particle (r_2342), EC 2.3.1.51, 3.1.1.3
   oleoyl-CoA + 1-acyl-sn-glycerol 3-phosphate (18:0) -> CoA + phosphatidate (1-18:0, 2-18:1)  (lipid particle)
   Genes: SLC1 or TGL4 or TGL5
   Evidence: PMID 22345606

158. 1-acyl-sn-glycerol-3-phosphate acyltransferase (1-18:1, 2-18:1), lipid particle (r_2343), EC 2.3.1.51, 3.1.1.3
   oleoyl-CoA + 1-acyl-sn-glycerol 3-phosphate (18:1) -> CoA + phosphatidate (1-18:1, 2-18:1)  (lipid particle)
   Genes: SLC1 or TGL4 or TGL5
   Evidence: PMID 22345606

159. TAG lipase (1-16:0, 2-16:1, 3-16:0), lipid particle (r_3264), EC 3.1.1.-, 3.1.1.3
   triglyceride (1-16:0, 2-16:1, 3-16:0) + H2O -> H+ + palmitate + diglyceride (1-16:0, 2-16:1)  (lipid particle)
   Genes: LDH1 or TGL4 or TGL3 or TGL5 or ATG15
   Evidence: PMID 22345606

160. TAG lipase (1-16:0, 2-16:1, 3-16:1), lipid particle (r_3265), EC 3.1.1.-, 3.1.1.3
   triglyceride (1-16:0, 2-16:1, 3-16:1) + H2O -> H+ + palmitoleate + diglyceride (1-16:0, 2-16:1)  (lipid particle)
   Genes: LDH1 or TGL4 or TGL3 or TGL5
   Evidence: PMID 22345606

161. TAG lipase (1-16:0, 2-16:1, 3-18:0), lipid particle (r_3266), EC 3.1.1.-, 3.1.1.3
   triglyceride (1-16:0, 2-16:1, 3-18:0) + H2O -> H+ + stearate + diglyceride (1-16:0, 2-16:1)  (lipid particle)
   Genes: LDH1 or TGL4 or TGL3 or TGL5
   Evidence: PMID 22345606

162. TAG lipase (1-16:0, 2-16:1, 3-18:1), lipid particle (r_3267), EC 3.1.1.-, 3.1.1.3
   triglyceride (1-16:0, 2-16:1, 3-18:1) + H2O -> H+ + oleate + diglyceride (1-16:0, 2-16:1)  (lipid particle)
   Genes: LDH1 or TGL4 or TGL3 or TGL5
   Evidence: PMID 22345606

163. TAG lipase (1-16:1, 2-16:1, 3-16:0), lipid particle (r_3268), EC 3.1.1.-, 3.1.1.3
   triglyceride (1-16:1, 2-16:1, 3-16:0) + H2O -> H+ + palmitate + diglyceride (1-16:1, 2-16:1)  (lipid particle)
   Genes: LDH1 or TGL4 or TGL3 or TGL5
   Evidence: PMID 22345606

164. diacylglycerol acyltransferase (1-16:1, 2-16:1, 3-16:1), lipid particle (r_2410), EC 2.3.1.20, 2.3.1.22
   palmitoleoyl-CoA(4-) + diglyceride (1-16:1, 2-16:1) -> CoA + triglyceride (1-16:1, 2-16:1, 3-16:1)  (lipid particle)
   Genes: DGA1
   Evidence: PMID 22345606

165. TAG lipase (1-16:1, 2-16:1, 3-16:1), lipid particle (r_3269), EC 3.1.1.-, 3.1.1.3
   triglyceride (1-16:1, 2-16:1, 3-16:1) + H2O -> H+ + palmitoleate + diglyceride (1-16:1, 2-16:1)  (lipid particle)
   Genes: LDH1 or TGL4 or TGL3 or TGL5
   Evidence: PMID 22345606

166. TAG lipase (1-16:1, 2-16:1, 3-18:0), lipid particle (r_3270), EC 3.1.1.-, 3.1.1.3
   triglyceride (1-16:1, 2-16:1, 3-18:0) + H2O -> H+ + stearate + diglyceride (1-16:1, 2-16:1)  (lipid particle)
   Genes: LDH1 or TGL4 or TGL3 or TGL5
   Evidence: PMID 22345606

167. TAG lipase (1-16:1, 2-16:1, 3-18:1), lipid particle (r_3271), EC 3.1.1.-, 3.1.1.3
   triglyceride (1-16:1, 2-16:1, 3-18:1) + H2O -> H+ + oleate + diglyceride (1-16:1, 2-16:1)  (lipid particle)
   Genes: LDH1 or TGL4 or TGL3 or TGL5
   Evidence: PMID 22345606

168. TAG lipase (1-18:0, 2-16:1, 3-16:0), lipid particle (r_3272), EC 3.1.1.-, 3.1.1.3
   triglyceride (1-18:0, 2-16:1, 3-16:0) + H2O -> H+ + palmitate + diglyceride (1-18:0, 2-16:1)  (lipid particle)
   Genes: LDH1 or TGL4 or TGL3 or TGL5
   Evidence: PMID 22345606

169. TAG lipase (1-18:0, 2-16:1, 3-16:1), lipid particle (r_3273), EC 3.1.1.-, 3.1.1.3
   triglyceride (1-18:0, 2-16:1, 3-16:1) + H2O -> H+ + palmitoleate + diglyceride (1-18:0, 2-16:1)  (lipid particle)
   Genes: LDH1 or TGL4 or TGL3 or TGL5
   Evidence: PMID 22345606

170. TAG lipase (1-18:0, 2-16:1, 3-18:0), lipid particle (r_3274), EC 3.1.1.-, 3.1.1.3
   triglyceride (1-18:0, 2-16:1, 3-18:0) + H2O -> H+ + stearate + diglyceride (1-18:0, 2-16:1)  (lipid particle)
   Genes: LDH1 or TGL4 or TGL3 or TGL5
   Evidence: PMID 22345606

171. TAG lipase (1-18:0, 2-16:1, 3-18:1), lipid particle (r_3275), EC 3.1.1.-, 3.1.1.3
   triglyceride (1-18:0, 2-16:1, 3-18:1) + H2O -> H+ + oleate + diglyceride (1-18:0, 2-16:1)  (lipid particle)
   Genes: LDH1 or TGL4 or TGL3 or TGL5
   Evidence: PMID 22345606

172. TAG lipase (1-18:1, 2-16:1, 3-16:0), lipid particle (r_3276), EC 3.1.1.-, 3.1.1.3
   triglyceride (1-18:1, 2-16:1, 3-16:0) + H2O -> H+ + palmitate + diglyceride (1-18:1, 2-16:1)  (lipid particle)
   Genes: LDH1 or TGL4 or TGL3 or TGL5
   Evidence: PMID 22345606

173. TAG lipase (1-18:1, 2-16:1, 3-16:1), lipid particle (r_3277), EC 3.1.1.-, 3.1.1.3
   triglyceride (1-18:1, 2-16:1, 3-16:1) + H2O -> H+ + palmitoleate + diglyceride (1-18:1, 2-16:1)  (lipid particle)
   Genes: LDH1 or TGL4 or TGL3 or TGL5
   Evidence: PMID 22345606

174. TAG lipase (1-18:1, 2-16:1, 3-18:0), lipid particle (r_3278), EC 3.1.1.-, 3.1.1.3
   triglyceride (1-18:1, 2-16:1, 3-18:0) + H2O -> H+ + stearate + diglyceride (1-18:1, 2-16:1)  (lipid particle)
   Genes: LDH1 or TGL4 or TGL3 or TGL5
   Evidence: PMID 22345606

175. TAG lipase (1-18:1, 2-16:1, 3-18:1), lipid particle (r_3279), EC 3.1.1.-, 3.1.1.3
   triglyceride (1-18:1, 2-16:1, 3-18:1) + H2O -> H+ + oleate + diglyceride (1-18:1, 2-16:1)  (lipid particle)
   Genes: LDH1 or TGL4 or TGL3 or TGL5
   Evidence: PMID 22345606

176. TAG lipase (1-16:0, 2-18:1, 3-16:0), lipid particle (r_3280), EC 3.1.1.-, 3.1.1.3
   triglyceride (1-16:0, 2-18:1, 3-16:0) + H2O -> H+ + palmitate + diglyceride (1-16:0, 2-18:1)  (lipid particle)
   Genes: LDH1 or TGL4 or TGL3 or TGL5
   Evidence: PMID 22345606

177. TAG lipase (1-16:0, 2-18:1, 3-16:1), lipid particle (r_3281), EC 3.1.1.-, 3.1.1.3
   triglyceride (1-16:0, 2-18:1, 3-16:1) + H2O -> H+ + palmitoleate + diglyceride (1-16:0, 2-18:1)  (lipid particle)
   Genes: LDH1 or TGL4 or TGL3 or TGL5
   Evidence: PMID 22345606

178. TAG lipase (1-16:0, 2-18:1, 3-18:0), lipid particle (r_3282), EC 3.1.1.-, 3.1.1.3
   triglyceride (1-16:0, 2-18:1, 3-18:0) + H2O -> H+ + stearate + diglyceride (1-16:0, 2-18:1)  (lipid particle)
   Genes: LDH1 or TGL4 or TGL3 or TGL5
   Evidence: PMID 22345606

179. TAG lipase (1-16:0, 2-18:1, 3-18:1), lipid particle (r_3283), EC 3.1.1.-, 3.1.1.3
   triglyceride (1-16:0, 2-18:1, 3-18:1) + H2O -> H+ + oleate + diglyceride (1-16:0, 2-18:1)  (lipid particle)
   Genes: LDH1 or TGL4 or TGL3 or TGL5
   Evidence: PMID 22345606

180. TAG lipase (1-16:1, 2-18:1, 3-16:0), lipid particle (r_3284), EC 3.1.1.-, 3.1.1.3
   triglyceride (1-16:1, 2-18:1, 3-16:0) + H2O -> H+ + palmitate + diglyceride (1-16:1, 2-18:1)  (lipid particle)
   Genes: LDH1 or TGL4 or TGL3 or TGL5
   Evidence: PMID 22345606

181. TAG lipase (1-16:1, 2-18:1, 3-16:1), lipid particle (r_3285), EC 3.1.1.-, 3.1.1.3
   triglyceride (1-16:1, 2-18:1, 3-16:1) + H2O -> H+ + palmitoleate + diglyceride (1-16:1, 2-18:1)  (lipid particle)
   Genes: LDH1 or TGL4 or TGL3 or TGL5
   Evidence: PMID 22345606

182. TAG lipase (1-16:1, 2-18:1, 3-18:0), lipid particle (r_3286), EC 3.1.1.-, 3.1.1.3
   triglyceride (1-16:1, 2-18:1, 3-18:0) + H2O -> H+ + stearate + diglyceride (1-16:1, 2-18:1)  (lipid particle)
   Genes: LDH1 or TGL4 or TGL3 or TGL5
   Evidence: PMID 22345606

183. TAG lipase (1-16:1, 2-18:1, 3-18:1), lipid particle (r_3287), EC 3.1.1.-, 3.1.1.3
   triglyceride (1-16:1, 2-18:1, 3-18:1) + H2O -> H+ + oleate + diglyceride (1-16:1, 2-18:1)  (lipid particle)
   Genes: LDH1 or TGL4 or TGL3 or TGL5
   Evidence: PMID 22345606

184. TAG lipase (1-18:0, 2-18:1, 3-16:0), lipid particle (r_3288), EC 3.1.1.-, 3.1.1.3
   triglyceride (1-18:0, 2-18:1, 3-16:0) + H2O -> H+ + palmitate + diglyceride (1-18:0, 2-18:1)  (lipid particle)
   Genes: LDH1 or TGL4 or TGL3 or TGL5
   Evidence: PMID 22345606

185. TAG lipase (1-18:0, 2-18:1, 3-16:1), lipid particle (r_3289), EC 3.1.1.-, 3.1.1.3
   triglyceride (1-18:0, 2-18:1, 3-16:1) + H2O -> H+ + palmitoleate + diglyceride (1-18:0, 2-18:1)  (lipid particle)
   Genes: LDH1 or TGL4 or TGL3 or TGL5
   Evidence: PMID 22345606

186. TAG lipase (1-18:0, 2-18:1, 3-18:0), lipid particle (r_3290), EC 3.1.1.-, 3.1.1.3
   triglyceride (1-18:0, 2-18:1, 3-18:0) + H2O -> H+ + stearate + diglyceride (1-18:0, 2-18:1)  (lipid particle)
   Genes: LDH1 or TGL4 or TGL3 or TGL5
   Evidence: PMID 22345606

187. TAG lipase (1-18:0, 2-18:1, 3-18:1), lipid particle (r_3291), EC 3.1.1.-, 3.1.1.3
   triglyceride (1-18:0, 2-18:1, 3-18:1) + H2O -> H+ + oleate + diglyceride (1-18:0, 2-18:1)  (lipid particle)
   Genes: LDH1 or TGL4 or TGL3 or TGL5
   Evidence: PMID 22345606

188. TAG lipase (1-18:1, 2-18:1, 3-16:0), lipid particle (r_3292), EC 3.1.1.-, 3.1.1.3
   triglyceride (1-18:1, 2-18:1, 3-16:0) + H2O -> H+ + palmitate + diglyceride (1-18:1, 2-18:1)  (lipid particle)
   Genes: LDH1 or TGL4 or TGL3 or TGL5
   Evidence: PMID 22345606

189. TAG lipase (1-18:1, 2-18:1, 3-16:1), lipid particle (r_3293), EC 3.1.1.-, 3.1.1.3
   triglyceride (1-18:1, 2-18:1, 3-16:1) + H2O -> H+ + palmitoleate + diglyceride (1-18:1, 2-18:1)  (lipid particle)
   Genes: LDH1 or TGL4 or TGL3 or TGL5
   Evidence: PMID 22345606

190. TAG lipase (1-18:1, 2-18:1, 3-18:0), lipid particle (r_3294), EC 3.1.1.-, 3.1.1.3
   triglyceride (1-18:1, 2-18:1, 3-18:0) + H2O -> H+ + stearate + diglyceride (1-18:1, 2-18:1)  (lipid particle)
   Genes: LDH1 or TGL4 or TGL3 or TGL5
   Evidence: PMID 22345606

191. TAG lipase (1-18:1, 2-18:1, 3-18:1), lipid particle (r_3295), EC 3.1.1.-, 3.1.1.3
   triglyceride (1-18:1, 2-18:1, 3-18:1) + H2O -> H+ + oleate + diglyceride (1-18:1, 2-18:1)  (lipid particle)
   Genes: LDH1 or TGL4 or TGL3 or TGL5
   Evidence: PMID 22345606

192. MAG lipase (1-16:0), lipid particle (r_3308), EC 3.1.1.23
   H2O + 1-monoglyceride (16:0) -> H+ + palmitate + glycerol  (lipid particle)
   Genes: YJU3
   Evidence: PMID 22345606

193. MAG lipase (1-16:1), lipid particle (r_3309), EC 3.1.1.23
   H2O + 1-monoglyceride (16:1) -> H+ + palmitoleate + glycerol  (lipid particle)
   Genes: YJU3
   Evidence: PMID 22345606

194. MAG lipase (1-18:0), lipid particle (r_3310), EC 3.1.1.23
   H2O + 1-monoglyceride (18:0) -> H+ + stearate + glycerol  (lipid particle)
   Genes: YJU3
   Evidence: PMID 22345606

195. MAG lipase (1-18:1), lipid particle (r_3311), EC 3.1.1.23
   H2O + 1-monoglyceride (18:1) -> H+ + oleate + glycerol  (lipid particle)
   Genes: YJU3
   Evidence: PMID 22345606

196. PC phospholipase A2 (1-16:0, 2-16:1), lipid particle (r_3316), EC 3.1.1.3
   H2O + phosphatidylcholine (1-16:0, 2-16:1) -> H+ + palmitoleate + 1-acylglycerophosphocholine (16:0)  (lipid particle)
   Genes: TGL4
   Evidence: PMID 22345606

197. PC phospholipase A2 (1-16:1, 2-16:1), lipid particle (r_3317), EC 3.1.1.3
   H2O + phosphatidylcholine (1-16:1, 2-16:1) -> H+ + palmitoleate + 1-acylglycerophosphocholine (16:1)  (lipid particle)
   Genes: TGL4
   Evidence: PMID 22345606

198. PC phospholipase A2 (1-18:0, 2-16:1), lipid particle (r_3318), EC 3.1.1.3
   H2O + phosphatidylcholine (1-18:0, 2-16:1) -> H+ + palmitoleate + 1-acylglycerophosphocholine (18:0)  (lipid particle)
   Genes: TGL4
   Evidence: PMID 22345606

199. PC phospholipase A2 (1-18:1, 2-16:1), lipid particle (r_3319), EC 3.1.1.3
   H2O + phosphatidylcholine (1-18:1, 2-16:1) -> H+ + palmitoleate + 1-acylglycerophosphocholine (18:1)  (lipid particle)
   Genes: TGL4
   Evidence: PMID 22345606

200. PC phospholipase A2 (1-16:0, 2-18:1), lipid particle (r_3320), EC 3.1.1.3
   H2O + phosphatidylcholine (1-16:0, 2-18:1) -> H+ + oleate + 1-acylglycerophosphocholine (16:0)  (lipid particle)
   Genes: TGL4
   Evidence: PMID 22345606

201. PC phospholipase A2 (1-16:1, 2-18:1), lipid particle (r_3321), EC 3.1.1.3
   H2O + phosphatidylcholine (1-16:1, 2-18:1) -> H+ + oleate + 1-acylglycerophosphocholine (16:1)  (lipid particle)
   Genes: TGL4
   Evidence: PMID 22345606

202. PC phospholipase A2 (1-18:0, 2-18:1), lipid particle (r_3322), EC 3.1.1.3
   H2O + phosphatidylcholine (1-18:0, 2-18:1) -> H+ + oleate + 1-acylglycerophosphocholine (18:0)  (lipid particle)
   Genes: TGL4
   Evidence: PMID 22345606

203. PC phospholipase A2 (1-18:1, 2-18:1), lipid particle (r_3323), EC 3.1.1.3
   H2O + phosphatidylcholine (1-18:1, 2-18:1) -> H+ + oleate + 1-acylglycerophosphocholine (18:1)  (lipid particle)
   Genes: TGL4
   Evidence: PMID 22345606

204. PE phospholipase A2 (1-16:0, 2-16:1), lipid particle (r_3324), EC 3.1.1.3
   H2O + phosphatidylethanolamine (1-16:0, 2-16:1) -> H+ + palmitoleate + 1-acylglycerophosphoethanolamine (16:0)  (lipid particle)
   Genes: TGL4
   Evidence: PMID 22345606

205. PE phospholipase A2 (1-16:1, 2-16:1), lipid particle (r_3325), EC 3.1.1.3
   H2O + phosphatidylethanolamine (1-16:1, 2-16:1) -> H+ + palmitoleate + 1-acylglycerophosphoethanolamine (16:1)  (lipid particle)
   Genes: TGL4
   Evidence: PMID 22345606

206. PE phospholipase A2 (1-18:0, 2-16:1), lipid particle (r_3326), EC 3.1.1.3
   H2O + phosphatidylethanolamine (1-18:0, 2-16:1) -> H+ + palmitoleate + 1-acylglycerophosphoethanolamine (18:0)  (lipid particle)
   Genes: TGL4
   Evidence: PMID 22345606

207. PE phospholipase A2 (1-18:1, 2-16:1), lipid particle (r_3327), EC 3.1.1.3
   H2O + phosphatidylethanolamine (1-18:1, 2-16:1) -> H+ + palmitoleate + 1-acylglycerophosphoethanolamine (18:1)  (lipid particle)
   Genes: TGL4
   Evidence: PMID 22345606

208. PE phospholipase A2 (1-16:0, 2-18:1), lipid particle (r_3328), EC 3.1.1.3
   H2O + phosphatidylethanolamine (1-16:0, 2-18:1) -> H+ + oleate + 1-acylglycerophosphoethanolamine (16:0)  (lipid particle)
   Genes: TGL4
   Evidence: PMID 22345606

209. PE phospholipase A2 (1-16:1, 2-18:1), lipid particle (r_3329), EC 3.1.1.3
   H2O + phosphatidylethanolamine (1-16:1, 2-18:1) -> H+ + oleate + 1-acylglycerophosphoethanolamine (16:1)  (lipid particle)
   Genes: TGL4
   Evidence: PMID 22345606

210. PE phospholipase A2 (1-18:0, 2-18:1), lipid particle (r_3330), EC 3.1.1.3
   H2O + phosphatidylethanolamine (1-18:0, 2-18:1) -> H+ + oleate + 1-acylglycerophosphoethanolamine (18:0)  (lipid particle)
   Genes: TGL4
   Evidence: PMID 22345606

211. PE phospholipase A2 (1-18:1, 2-18:1), lipid particle (r_3331), EC 3.1.1.3
   H2O + phosphatidylethanolamine (1-18:1, 2-18:1) -> H+ + oleate + 1-acylglycerophosphoethanolamine (18:1)  (lipid particle)
   Genes: TGL4
   Evidence: PMID 22345606

212. PA kinase (1-16:0, 2-16:1), Golgi membrane (r_3332)
   phosphatidate (1-16:0, 2-16:1) + H+ + ATP <-> ADP + 1,2-diacylglycerol 3-diphosphate (1-16:0, 2-16:1)  (Golgi membrane)
   Note: model.S(1640,2934) curated (PR #222)

213. PA kinase (1-16:1, 2-16:1), Golgi membrane (r_3333)
   phosphatidate (1-16:1, 2-16:1) + H+ + ATP <-> ADP + 1,2-diacylglycerol 3-diphosphate (1-16:1, 2-16:1)  (Golgi membrane)
   Note: model.S(1640,2935) curated (PR #222)

214. PA kinase (1-18:0, 2-16:1), Golgi membrane (r_3334)
   phosphatidate (1-18:0, 2-16:1) + H+ + ATP <-> ADP + 1,2-diacylglycerol 3-diphosphate (1-18:0, 2-16:1)  (Golgi membrane)
   Note: model.S(1640,2936) curated (PR #222)

215. PA kinase (1-18:1, 2-16:1), Golgi membrane (r_3335)
   phosphatidate (1-18:1, 2-16:1) + H+ + ATP <-> ADP + 1,2-diacylglycerol 3-diphosphate (1-18:1, 2-16:1)  (Golgi membrane)
   Note: model.S(1640,2937) curated (PR #222)

216. PA kinase (1-16:0, 2-18:1), Golgi membrane (r_3336)
   phosphatidate (1-16:0, 2-18:1) + H+ + ATP <-> ADP + 1,2-diacylglycerol 3-diphosphate (1-16:0, 2-18:1)  (Golgi membrane)
   Note: model.S(1640,2938) curated (PR #222)

217. PA kinase (1-16:1, 2-18:1), Golgi membrane (r_3337)
   phosphatidate (1-16:1, 2-18:1) + H+ + ATP <-> ADP + 1,2-diacylglycerol 3-diphosphate (1-16:1, 2-18:1)  (Golgi membrane)
   Note: model.S(1640,2939) curated (PR #222)

218. PA kinase (1-18:0, 2-18:1), Golgi membrane (r_3338)
   phosphatidate (1-18:0, 2-18:1) + H+ + ATP <-> ADP + 1,2-diacylglycerol 3-diphosphate (1-18:0, 2-18:1)  (Golgi membrane)
   Note: model.S(1640,2940) curated (PR #222)

219. PA kinase (1-18:1, 2-18:1), Golgi membrane (r_3339)
   phosphatidate (1-18:1, 2-18:1) + H+ + ATP <-> ADP + 1,2-diacylglycerol 3-diphosphate (1-18:1, 2-18:1)  (Golgi membrane)
   Note: model.S(1640,2941) curated (PR #222)

220. PA kinase (1-16:0, 2-16:1), vacuolar membrane (r_3340)
   phosphatidate (1-16:0, 2-16:1) + H+ + ATP <-> ADP + 1,2-diacylglycerol 3-diphosphate (1-16:0, 2-16:1)  (vacuolar membrane)
   Note: model.S(1658,2942) curated (PR #222)

221. PA kinase (1-16:1, 2-16:1), vacuolar membrane (r_3341)
   phosphatidate (1-16:1, 2-16:1) + H+ + ATP <-> ADP + 1,2-diacylglycerol 3-diphosphate (1-16:1, 2-16:1)  (vacuolar membrane)
   Note: model.S(1658,2943) curated (PR #222)

222. PA kinase (1-18:0, 2-16:1), vacuolar membrane (r_3342)
   phosphatidate (1-18:0, 2-16:1) + H+ + ATP <-> ADP + 1,2-diacylglycerol 3-diphosphate (1-18:0, 2-16:1)  (vacuolar membrane)
   Note: model.S(1658,2944) curated (PR #222)

223. PA kinase (1-18:1, 2-16:1), vacuolar membrane (r_3343)
   phosphatidate (1-18:1, 2-16:1) + H+ + ATP <-> ADP + 1,2-diacylglycerol 3-diphosphate (1-18:1, 2-16:1)  (vacuolar membrane)
   Note: model.S(1658,2945) curated (PR #222)

224. PA kinase (1-16:0, 2-18:1), vacuolar membrane (r_3344)
   phosphatidate (1-16:0, 2-18:1) + H+ + ATP <-> ADP + 1,2-diacylglycerol 3-diphosphate (1-16:0, 2-18:1)  (vacuolar membrane)
   Note: model.S(1658,2946) curated (PR #222)

225. PA kinase (1-16:1, 2-18:1), vacuolar membrane (r_3345)
   phosphatidate (1-16:1, 2-18:1) + H+ + ATP <-> ADP + 1,2-diacylglycerol 3-diphosphate (1-16:1, 2-18:1)  (vacuolar membrane)
   Note: model.S(1658,2947) curated (PR #222)

226. PA kinase (1-18:0, 2-18:1), vacuolar membrane (r_3346)
   phosphatidate (1-18:0, 2-18:1) + H+ + ATP <-> ADP + 1,2-diacylglycerol 3-diphosphate (1-18:0, 2-18:1)  (vacuolar membrane)
   Note: model.S(1658,2948) curated (PR #222)

227. PA kinase (1-18:1, 2-18:1), vacuolar membrane (r_3347)
   phosphatidate (1-18:1, 2-18:1) + H+ + ATP <-> ADP + 1,2-diacylglycerol 3-diphosphate (1-18:1, 2-18:1)  (vacuolar membrane)
   Note: model.S(1658,2949) curated (PR #222)

228. D-Glyceraldehyde:NAD+ oxidoreductase (r_4291), EC 1.2.1.3
   D-glyceraldehyde + H2O + NAD <-> 2 H+ + NADH + D-Glycerate  (cytoplasm)
   Genes: HFD1
   Note: added after new annotation (PR #142)

229. Glycerol-2-phosphate phosphohydrolase (r_4342), EC 3.1.3.19
   H2O + glycerol 2-phosphate(2-) -> glycerol + phosphate  (cytoplasm)
   Note: added after the Biolog update (PR #149); rhea:13105;glycerol 2-phosphate(2-)_P Source

230. glycerol-1-phosphate phosphohydrolase (r_4435)
   H2O + glycerol 1-phosphate -> glycerol + phosphate  (cytoplasm)
   Genes: GPP1 or GPP2
   Note: added after the Biolog update (PR #149); glycerol 1-phosphate_P Source